Pathway: RNA degradation - Actinoplanes sp. N902-109
KEGG pathway actn03018
Organism: Actinoplanes sp. N902-109 (Prokaryotes > Bacteria > Actinomycetota > Actinoplanes)
Derived from the reference map by orthology, which does not show that the pathway is active here.
Class: Genetic Information Processing > Folding, sorting and degradation

The correct processing, quality control and turnover of cellular RNA molecules are critical to many aspects in the expression of genetic information. In eukaryotes, two major pathways of mRNA decay exist and both pathways are initiated by poly(A) shortening of the mRNA. In the 5' to 3' pathway, this is followed by decapping which then permits the 5' to 3' exonucleolytic degradation of transcripts. In the 3' to 5' pathway, the exosome, a large multisubunit complex, plays a key role. The exosome exists in archaeal cells, too. In bacteria, endoribonuclease E, a key enzyme involved in RNA decay and processing, organizes a protein complex called degradosome. RNase E or R interacts with the phosphate-dependent exoribonuclease polynucleotide phosphorylase, DEAD-box helicases, and additional factors in the RNA-degrading complex.

Genes
- L083_1520: ribonuclease [K08300; EC 3.1.26.12]
- eno (L083_1089): phosphopyruvate hydratase [K01689; EC 4.2.1.11]
- gpsI (L083_6795): guanosine pentaphosphate synthetase i/polyribonucleotide nucleotidyltransferase [K00962; EC 2.7.7.8]
- L083_3756: ATP-independent RNA helicase [K05592; EC 5.6.2.7]
- recQ (L083_0851): ATP-dependent DNA helicase, recq family [K03654; EC 5.6.2.4]
- recQ2 (L083_4416): ATP-dependent DNA helicase RecQ [K03654; EC 5.6.2.4]
- L083_6102: ATP-dependent DNA helicase, recq family protein [K03654; EC 5.6.2.4]
- rho (L083_0277): transcription termination factor Rho [K03628]
- L083_7084: transcription termination factor Rho [K03628]
- L083_6753: metal dependent phosphohydrolase [K18682; EC 3.1.-.-]
- L083_6787: beta-lactamase domain-containing protein [K12574; EC 3.1.-.-]
- L083_5877: diphosphate--fructose-6-phosphate 1-phosphotransferase [K00850; EC 2.7.1.11]
- dnaK (L083_0100): hsp70-like protein [K04043]
- L083_4984: Heat shock protein 70 [K04043]
- groL (L083_1010): chaperonin GroEL [K04077; EC 5.6.1.7]
- groEL (L083_7784): chaperonin GroEL [K04077; EC 5.6.1.7]
- ppk (L083_6932): polyphosphate kinase [K00937; EC 2.7.4.1]
- L083_1118: hypothetical protein [K22468; EC 2.7.4.34]
- pcnA (L083_8191): polynucleotide adenylyltransferase/metal dependent phosphohydrolase [K00970; EC 2.7.7.19]
